Intracellular demand in Acinetobacter baumannii strain 470.3774
Subsystem of iCN718 strain model 470.3774, a genome-scale metabolic model of Acinetobacter baumannii strain 470.3774. It holds 8 reactions.

Boundary reactions, cytosol, leaves the system: L-Methionine; protein; RNA c; Cav c; Phospholipid c; Lipids c; Lps c; Biomass: total.